Fatty acid biosynthesis - Escherichia coli O127:H6 E2348/69 (EPEC)
KEGG pathway ecg00061
Organism: Escherichia coli O127:H6 E2348/69 (EPEC) (Prokaryotes > Bacteria > Enterobacteria > Escherichia)
The steps and any description are KEGG's general ones. This genome's genes are matched to them by orthology.
Class: Metabolism > Lipid metabolism

Fatty acid biosynthesis, elongation (module M00083, complete in this genome):
(1) Acetyl-[acyl-carrier protein] + Malonyl-[acyl-carrier protein] => Acetoacetyl-[acp]. Acetyl-[acyl-carrier protein] + Malonyl-[acyl-carrier protein] <=> Acetoacetyl-[acp] + CO2 + Acyl-carrier protein (R04355, EC 2.3.1.179, 2.3.1.41). Catalysed by 3-oxoacyl-[acyl-carrier-protein] synthase I: fabB (E2348C_2463); 3-oxoacyl-[acyl-carrier-protein] synthase II: fabF (E2348C_1187).
(2) Acetoacetyl-[acp] <=> (3R)-3-Hydroxybutanoyl-[acyl-carrier protein]. (3R)-3-Hydroxybutanoyl-[acyl-carrier protein] + NADP+ <=> Acetoacetyl-[acp] + NADPH + H+ (R04533, EC 1.1.1.100). Catalysed by 3-oxoacyl-[acyl-carrier protein] reductase: fabG (E2348C_1185).
(3) (3R)-3-Hydroxybutanoyl-[acyl-carrier protein] <=> But-2-enoyl-[acyl-carrier protein]. (3R)-3-Hydroxybutanoyl-[acyl-carrier protein] <=> But-2-enoyl-[acyl-carrier protein] + H2O (R04428, EC 4.2.1.59). Catalysed by 3-hydroxyacyl-[acyl-carrier protein] dehydratase / trans-2-decenoyl-[acyl-carrier protein] isomerase: fabA (E2348C_0940); 3-hydroxyacyl-[acyl-carrier-protein] dehydratase: fabZ (E2348C_0185).
(4) But-2-enoyl-[acyl-carrier protein] <=> Butyryl-[acp]. Butyryl-[acp] + NAD+ <=> But-2-enoyl-[acyl-carrier protein] + NADH + H+ (R04429, EC 1.3.1.9). Catalysed by enoyl-[acyl-carrier protein] reductase I: fabI (E2348C_1482). Alternatively: Butyryl-[acp] + NADP+ <=> But-2-enoyl-[acyl-carrier protein] + NADPH + H+ (R04430, EC 1.3.1.10). Catalysed by enoyl-[acyl-carrier protein] reductase I: fabI.
(5) Butyryl-[acp] + Malonyl-[acyl-carrier protein] => 3-Oxohexanoyl-[acp]. Butyryl-[acp] + Malonyl-[acyl-carrier protein] <=> 3-Oxohexanoyl-[acp] + CO2 + Acyl-carrier protein (R04952, EC 2.3.1.179, 2.3.1.41). Catalysed by 3-oxoacyl-[acyl-carrier-protein] synthase I: fabB; 3-oxoacyl-[acyl-carrier-protein] synthase II: fabF.
(6) 3-Oxohexanoyl-[acp] <=> (3R)-3-Hydroxyhexanoyl-[acyl-carrier protein]. (3R)-3-Hydroxyhexanoyl-[acyl-carrier protein] + NADP+ <=> 3-Oxohexanoyl-[acp] + NADPH + H+ (R04953, EC 1.1.1.100). Catalysed by 3-oxoacyl-[acyl-carrier protein] reductase: fabG.
(7) (3R)-3-Hydroxyhexanoyl-[acyl-carrier protein] <=> trans-Hex-2-enoyl-[acp]. (3R)-3-Hydroxyhexanoyl-[acyl-carrier protein] <=> trans-Hex-2-enoyl-[acp] + H2O (R04954, EC 4.2.1.59). Catalysed by 3-hydroxyacyl-[acyl-carrier protein] dehydratase / trans-2-decenoyl-[acyl-carrier protein] isomerase: fabA; 3-hydroxyacyl-[acyl-carrier-protein] dehydratase: fabZ.
(8) trans-Hex-2-enoyl-[acp] <=> Hexanoyl-[acp]. Hexanoyl-[acp] + NAD+ <=> trans-Hex-2-enoyl-[acp] + NADH + H+ (R04955, EC 1.3.1.9). Catalysed by enoyl-[acyl-carrier protein] reductase I: fabI. Alternatively: Hexanoyl-[acp] + NADP+ <=> trans-Hex-2-enoyl-[acp] + NADPH + H+ (R04956, EC 1.3.1.10). Catalysed by enoyl-[acyl-carrier protein] reductase I: fabI.
(9) Hexanoyl-[acp] + Malonyl-[acyl-carrier protein] => 3-Oxooctanoyl-[acp]. Hexanoyl-[acp] + Malonyl-[acyl-carrier protein] <=> 3-Oxooctanoyl-[acp] + CO2 + Acyl-carrier protein (R04957, EC 2.3.1.179, 2.3.1.41). Catalysed by 3-oxoacyl-[acyl-carrier-protein] synthase I: fabB; 3-oxoacyl-[acyl-carrier-protein] synthase II: fabF.
(10) 3-Oxooctanoyl-[acp] <=> (3R)-3-Hydroxyoctanoyl-[acyl-carrier protein]. (3R)-3-Hydroxyoctanoyl-[acyl-carrier protein] + NADP+ <=> 3-Oxooctanoyl-[acp] + NADPH + H+ (R04536, EC 1.1.1.100). Catalysed by 3-oxoacyl-[acyl-carrier protein] reductase: fabG.
(11) (3R)-3-Hydroxyoctanoyl-[acyl-carrier protein] <=> trans-Oct-2-enoyl-[acp]. (3R)-3-Hydroxyoctanoyl-[acyl-carrier protein] <=> trans-Oct-2-enoyl-[acp] + H2O (R04537, EC 4.2.1.59). Catalysed by 3-hydroxyacyl-[acyl-carrier protein] dehydratase / trans-2-decenoyl-[acyl-carrier protein] isomerase: fabA; 3-hydroxyacyl-[acyl-carrier-protein] dehydratase: fabZ.
(12) trans-Oct-2-enoyl-[acp] <=> Octanoyl-[acp]. Octanoyl-[acp] + NAD+ <=> trans-Oct-2-enoyl-[acp] + NADH + H+ (R04958, EC 1.3.1.9). Catalysed by enoyl-[acyl-carrier protein] reductase I: fabI. Alternatively: Octanoyl-[acp] + NADP+ <=> trans-Oct-2-enoyl-[acp] + NADPH + H+ (R04959, EC 1.3.1.10). Catalysed by enoyl-[acyl-carrier protein] reductase I: fabI.
(13) Octanoyl-[acp] + Malonyl-[acyl-carrier protein] => 3-Oxodecanoyl-[acp]. Octanoyl-[acp] + Malonyl-[acyl-carrier protein] <=> 3-Oxodecanoyl-[acp] + CO2 + Acyl-carrier protein (R04960, EC 2.3.1.179, 2.3.1.41). Catalysed by 3-oxoacyl-[acyl-carrier-protein] synthase I: fabB; 3-oxoacyl-[acyl-carrier-protein] synthase II: fabF.
(14) 3-Oxodecanoyl-[acp] <=> (3R)-3-Hydroxydecanoyl-[acyl-carrier protein]. (3R)-3-Hydroxydecanoyl-[acyl-carrier protein] + NADP+ <=> 3-Oxodecanoyl-[acp] + NADPH (R04534, EC 1.1.1.100). Catalysed by 3-oxoacyl-[acyl-carrier protein] reductase: fabG.
(15) (3R)-3-Hydroxydecanoyl-[acyl-carrier protein] <=> trans-Dec-2-enoyl-[acp]. (3R)-3-Hydroxydecanoyl-[acyl-carrier protein] <=> trans-Dec-2-enoyl-[acp] + H2O (R04535, EC 4.2.1.59). Catalysed by 3-hydroxyacyl-[acyl-carrier protein] dehydratase / trans-2-decenoyl-[acyl-carrier protein] isomerase: fabA; 3-hydroxyacyl-[acyl-carrier-protein] dehydratase: fabZ.
(16) trans-Dec-2-enoyl-[acp] <=> Decanoyl-[acp]. Decanoyl-[acp] + NAD+ <=> trans-Dec-2-enoyl-[acp] + NADH + H+ (R04961, EC 1.3.1.9). Catalysed by enoyl-[acyl-carrier protein] reductase I: fabI. Alternatively: Decanoyl-[acp] + NADP+ <=> trans-Dec-2-enoyl-[acp] + NADPH + H+ (R04962, EC 1.3.1.10). Catalysed by enoyl-[acyl-carrier protein] reductase I: fabI.
(17) Decanoyl-[acp] + Malonyl-[acyl-carrier protein] => 3-Oxododecanoyl-[acp]. Decanoyl-[acp] + Malonyl-[acyl-carrier protein] <=> 3-Oxododecanoyl-[acp] + CO2 + Acyl-carrier protein (R04963, EC 2.3.1.179, 2.3.1.41). Catalysed by 3-oxoacyl-[acyl-carrier-protein] synthase I: fabB; 3-oxoacyl-[acyl-carrier-protein] synthase II: fabF.
(18) 3-Oxododecanoyl-[acp] <=> (3R)-3-Hydroxydodecanoyl-[acyl-carrier protein]. (3R)-3-Hydroxydodecanoyl-[acyl-carrier protein] + NADP+ <=> 3-Oxododecanoyl-[acp] + NADPH + H+ (R04964, EC 1.1.1.100). Catalysed by 3-oxoacyl-[acyl-carrier protein] reductase: fabG.
(19) (3R)-3-Hydroxydodecanoyl-[acyl-carrier protein] <=> trans-Dodec-2-enoyl-[acp]. (3R)-3-Hydroxydodecanoyl-[acyl-carrier protein] <=> trans-Dodec-2-enoyl-[acp] + H2O (R04965, EC 4.2.1.59). Catalysed by 3-hydroxyacyl-[acyl-carrier protein] dehydratase / trans-2-decenoyl-[acyl-carrier protein] isomerase: fabA; 3-hydroxyacyl-[acyl-carrier-protein] dehydratase: fabZ.
(20) trans-Dodec-2-enoyl-[acp] <=> Dodecanoyl-[acyl-carrier protein]. Dodecanoyl-[acyl-carrier protein] + NAD+ <=> trans-Dodec-2-enoyl-[acp] + NADH + H+ (R04724, EC 1.3.1.9). Catalysed by enoyl-[acyl-carrier protein] reductase I: fabI. Alternatively: Dodecanoyl-[acyl-carrier protein] + NADP+ <=> trans-Dodec-2-enoyl-[acp] + NADPH + H+ (R04725, EC 1.3.1.10). Catalysed by enoyl-[acyl-carrier protein] reductase I: fabI.
(21) Dodecanoyl-[acyl-carrier protein] + Malonyl-[acyl-carrier protein] => 3-Oxotetradecanoyl-[acp]. Dodecanoyl-[acyl-carrier protein] + Malonyl-[acyl-carrier protein] <=> 3-Oxotetradecanoyl-[acp] + CO2 + Acyl-carrier protein (R04726, EC 2.3.1.179, 2.3.1.41). Catalysed by 3-oxoacyl-[acyl-carrier-protein] synthase I: fabB; 3-oxoacyl-[acyl-carrier-protein] synthase II: fabF.
(22) 3-Oxotetradecanoyl-[acp] <=> (3R)-3-Hydroxytetradecanoyl-[acyl-carrier protein]. (3R)-3-Hydroxytetradecanoyl-[acyl-carrier protein] + NADP+ <=> 3-Oxotetradecanoyl-[acp] + NADPH + H+ (R04566, EC 1.1.1.100). Catalysed by 3-oxoacyl-[acyl-carrier protein] reductase: fabG.
(23) (3R)-3-Hydroxytetradecanoyl-[acyl-carrier protein] <=> trans-Tetradec-2-enoyl-[acp]. (3R)-3-Hydroxytetradecanoyl-[acyl-carrier protein] <=> trans-Tetradec-2-enoyl-[acp] + H2O (R04568, EC 4.2.1.59). Catalysed by 3-hydroxyacyl-[acyl-carrier protein] dehydratase / trans-2-decenoyl-[acyl-carrier protein] isomerase: fabA; 3-hydroxyacyl-[acyl-carrier-protein] dehydratase: fabZ.
(24) trans-Tetradec-2-enoyl-[acp] <=> Tetradecanoyl-[acp]. Tetradecanoyl-[acp] + NAD+ <=> trans-Tetradec-2-enoyl-[acp] + NADH + H+ (R04966, EC 1.3.1.9). Catalysed by enoyl-[acyl-carrier protein] reductase I: fabI. Alternatively: Tetradecanoyl-[acp] + NADP+ <=> trans-Tetradec-2-enoyl-[acp] + NADPH + H+ (R04967, EC 1.3.1.10). Catalysed by enoyl-[acyl-carrier protein] reductase I: fabI.
(25) Tetradecanoyl-[acp] + Malonyl-[acyl-carrier protein] => 3-Oxohexadecanoyl-[acp]. Tetradecanoyl-[acp] + Malonyl-[acyl-carrier protein] <=> 3-Oxohexadecanoyl-[acp] + CO2 + Acyl-carrier protein (R04968, EC 2.3.1.179, 2.3.1.41). Catalysed by 3-oxoacyl-[acyl-carrier-protein] synthase I: fabB; 3-oxoacyl-[acyl-carrier-protein] synthase II: fabF.
(26) 3-Oxohexadecanoyl-[acp] <=> (3R)-3-Hydroxypalmitoyl-[acyl-carrier protein]. (3R)-3-Hydroxypalmitoyl-[acyl-carrier protein] + NADP+ <=> 3-Oxohexadecanoyl-[acp] + NADPH + H+ (R04543, EC 1.1.1.100). Catalysed by 3-oxoacyl-[acyl-carrier protein] reductase: fabG.
(27) (3R)-3-Hydroxypalmitoyl-[acyl-carrier protein] <=> trans-Hexadec-2-enoyl-[acp]. (3R)-3-Hydroxypalmitoyl-[acyl-carrier protein] <=> trans-Hexadec-2-enoyl-[acp] + H2O (R04544, EC 4.2.1.59). Catalysed by 3-hydroxyacyl-[acyl-carrier protein] dehydratase / trans-2-decenoyl-[acyl-carrier protein] isomerase: fabA; 3-hydroxyacyl-[acyl-carrier-protein] dehydratase: fabZ.
(28) trans-Hexadec-2-enoyl-[acp] <=> Hexadecanoyl-[acp]. Hexadecanoyl-[acp] + NAD+ <=> trans-Hexadec-2-enoyl-[acp] + NADH + H+ (R04969, EC 1.3.1.9). Catalysed by enoyl-[acyl-carrier protein] reductase I: fabI. Alternatively: Hexadecanoyl-[acp] + NADP+ <=> trans-Hexadec-2-enoyl-[acp] + NADPH + H+ (R04970, EC 1.3.1.10). Catalysed by enoyl-[acyl-carrier protein] reductase I: fabI.

Fatty acid biosynthesis, initiation (module M00082, complete in this genome):
(1) Acetyl-CoA <=> Malonyl-CoA. ATP + Acetyl-CoA + HCO3- <=> ADP + Orthophosphate + Malonyl-CoA (R00742, EC 6.4.1.2). Catalysed by acetyl-CoA carboxylase, biotin carboxylase subunit: accC (E2348C_3526); acetyl-CoA carboxylase carboxyl transferase subunit alpha: accA (E2348C_0190); acetyl-CoA carboxylase carboxyl transferase subunit beta: accD (E2348C_2456); acetyl-CoA carboxylase biotin carboxyl carrier protein: accB (E2348C_3525).
(2) Malonyl-CoA => Malonyl-[acyl-carrier protein]. Malonyl-CoA + Acyl-carrier protein <=> CoA + Malonyl-[acyl-carrier protein] (R01626, EC 2.3.1.39). Catalysed by [acyl-carrier-protein] S-malonyltransferase: fabD (E2348C_1184).
(3) From the substrate of step 1: Acetyl-CoA => Acetyl-[acyl-carrier protein]. Reaction R01624. No gene is listed for this step.
(4) Acetyl-[acyl-carrier protein] + Malonyl-[acyl-carrier protein] => Acetoacetyl-[acp]. Reaction R04355 (fabB, fabF), as in step 1 of module M00083.
- Alternative to steps 3-4: Acetyl-CoA + Malonyl-[acyl-carrier protein] => Acetoacetyl-[acp]. Acetyl-CoA + Malonyl-[acyl-carrier protein] <=> Acetoacetyl-[acp] + CoA + CO2 (R10707, EC 2.3.1.180). Catalysed by 3-oxoacyl-[acyl-carrier-protein] synthase III: fabH (E2348C_1183), E2348C_1352.

Further reactions:
- Hexadecanoic acid => Palmitoyl-CoA. ATP + Hexadecanoic acid + CoA <=> AMP + Palmitoyl-CoA + Diphosphate (R01280, EC 6.2.1.3). Catalysed by long-chain-fatty-acid---CoA ligase: fadD (E2348C_1928).
- Acyl-[acyl-carrier protein] + Malonyl-[acyl-carrier protein] => 3-Oxoacyl-[acyl-carrier protein]. Acyl-[acyl-carrier protein] + Malonyl-[acyl-carrier protein] <=> 3-Oxoacyl-[acyl-carrier protein] + CO2 + Acyl-carrier protein (R02768, EC 2.3.1.179, 2.3.1.41). Catalysed by 3-oxoacyl-[acyl-carrier-protein] synthase I: fabB; 3-oxoacyl-[acyl-carrier-protein] synthase II: fabF.
- 3-Oxoacyl-[acyl-carrier protein] <=> (3R)-3-Hydroxyacyl-[acyl-carrier protein]. (3R)-3-Hydroxyacyl-[acyl-carrier protein] + NADP+ <=> 3-Oxoacyl-[acyl-carrier protein] + NADPH + H+ (R02767, EC 1.1.1.100). Catalysed by 3-oxoacyl-[acyl-carrier protein] reductase: fabG.
- (3R)-3-Hydroxyacyl-[acyl-carrier protein] <=> trans-2,3-Dehydroacyl-[acyl-carrier protein]. (3R)-3-Hydroxyacyl-[acyl-carrier protein] <=> trans-2,3-Dehydroacyl-[acyl-carrier protein] + H2O (R10208, EC 4.2.1.59). Catalysed by 3-hydroxyacyl-[acyl-carrier protein] dehydratase / trans-2-decenoyl-[acyl-carrier protein] isomerase: fabA; 3-hydroxyacyl-[acyl-carrier-protein] dehydratase: fabZ.
- trans-2,3-Dehydroacyl-[acyl-carrier protein] <=> Acyl-[acyl-carrier protein]. Acyl-[acyl-carrier protein] + NAD+ <=> trans-2,3-Dehydroacyl-[acyl-carrier protein] + NADH + H+ (R01403, EC 1.3.1.9). Catalysed by enoyl-[acyl-carrier protein] reductase I: fabI.
- trans-2,3-Dehydroacyl-[acyl-carrier protein] <=> Acyl-[acyl-carrier protein]. Acyl-[acyl-carrier protein] + NADP+ <=> trans-2,3-Dehydroacyl-[acyl-carrier protein] + NADPH + H+ (R01404, EC 1.3.1.10). Catalysed by enoyl-[acyl-carrier protein] reductase I: fabI.
- Hexadecanoyl-[acp] + Malonyl-[acyl-carrier protein] => 3-Oxostearoyl-[acp]. Hexadecanoyl-[acp] + Malonyl-[acyl-carrier protein] <=> 3-Oxostearoyl-[acp] + Acyl-carrier protein + CO2 (R07762, EC 2.3.1.179, 2.3.1.41). Catalysed by 3-oxoacyl-[acyl-carrier-protein] synthase I: fabB; 3-oxoacyl-[acyl-carrier-protein] synthase II: fabF.
- 3-Oxostearoyl-[acp] <=> (3R)-3-Hydroxyoctadecanoyl-[acyl-carrier protein]. 3-Oxostearoyl-[acp] + NADPH + H+ <=> (3R)-3-Hydroxyoctadecanoyl-[acyl-carrier protein] + NADP+ (R07763, EC 1.1.1.100). Catalysed by 3-oxoacyl-[acyl-carrier protein] reductase: fabG.
- (3R)-3-Hydroxyoctadecanoyl-[acyl-carrier protein] <=> (2E)-Octadecenoyl-[acp]. (3R)-3-Hydroxyoctadecanoyl-[acyl-carrier protein] <=> (2E)-Octadecenoyl-[acp] + H2O (R07764, EC 2.3.1.-, 4.2.1.-). Catalysed by 3-hydroxyacyl-[acyl-carrier-protein] dehydratase: fabZ.
- (2E)-Octadecenoyl-[acp] <=> Octadecanoyl-[acyl-carrier protein]. (2E)-Octadecenoyl-[acp] + NADH + H+ <=> Octadecanoyl-[acyl-carrier protein] + NAD+ (R07765, EC 1.3.1.9). Catalysed by enoyl-[acyl-carrier protein] reductase I: fabI.
- trans-Dec-2-enoyl-[acp] <=> cis-Dec-3-enoyl-[acp] (R07639, EC 5.3.3.14). Catalysed by 3-hydroxyacyl-[acyl-carrier protein] dehydratase / trans-2-decenoyl-[acyl-carrier protein] isomerase: fabA.
- Long-chain fatty acid => Long-chain acyl-CoA. ATP + Long-chain fatty acid + CoA <=> AMP + Diphosphate + Long-chain acyl-CoA (R00390, EC 6.2.1.3). Catalysed by long-chain-fatty-acid---CoA ligase: fadD.

Other genes on the map:
- acpP (E2348C_1186): acyl carrier protein (ACP) [K02078]
- E2348C_3264: predicted acyl carrier protein [K02078]

Modules complete in this genome:
- beta-Oxidation, acyl-CoA synthesis (M00086)
- Fatty acid biosynthesis, initiation (M00082)
- Fatty acid biosynthesis, elongation (M00083)
